Pathway: Glycine, serine and threonine metabolism - Brucella abortus 63 75
KEGG pathway babt00260
Organism: Brucella abortus 63 75 (Prokaryotes > Bacteria > Alphaproteobacteria > Brucella)
Derived from the reference map by orthology, which does not show that the pathway is active here.
Class: Metabolism > Amino acid metabolism

Serine is derived from 3-phospho-D-glycerate, an intermediate of glycolysis, and glycine is derived from serine. Threonine is an essential amino acid, which animals cannot synthesize. In bacteria and plants, threonine is derived from aspartate.

## Threonine biosynthesis, aspartate => homoserine => threonine (module M00018, complete in this genome)
Step 1: L-Aspartate => 4-Phospho-L-aspartate. ATP + L-Aspartate <=> ADP + 4-Phospho-L-aspartate (R00480, EC 2.7.2.4). Catalysed by aspartate kinase: DK49_1574.
Step 2: 4-Phospho-L-aspartate => L-Aspartate 4-semialdehyde. L-Aspartate 4-semialdehyde + Orthophosphate + NADP+ <=> 4-Phospho-L-aspartate + NADPH + H+ (R02291, EC 1.2.1.11). Catalysed by aspartate-semialdehyde dehydrogenase: asd (DK49_2891).
Step 3: L-Aspartate 4-semialdehyde <=> L-Homoserine. L-Homoserine + NAD+ <=> L-Aspartate 4-semialdehyde + NADH + H+ (R01773, EC 1.1.1.3). Catalysed by homoserine dehydrogenase: DK49_1026. Alternatively: L-Homoserine + NADP+ <=> L-Aspartate 4-semialdehyde + NADPH + H+ (R01775, EC 1.1.1.3). Catalysed by homoserine dehydrogenase: DK49_1026.
Step 4: L-Homoserine => O-Phospho-L-homoserine. ATP + L-Homoserine <=> ADP + O-Phospho-L-homoserine (R01771, EC 2.7.1.39). Catalysed by homoserine kinase type II: thrB (DK49_271).
Step 5: O-Phospho-L-homoserine => L-Threonine. O-Phospho-L-homoserine + H2O <=> L-Threonine + Orthophosphate (R01466, EC 4.2.3.1). Catalysed by threonine synthase: thrC (DK49_279).

## Serine biosynthesis, glycerate-3P => serine (module M00020, complete in this genome)
Step 1: 3-Phospho-D-glycerate <=> 3-Phosphonooxypyruvate. 3-Phospho-D-glycerate + NAD+ <=> 3-Phosphonooxypyruvate + NADH + H+ (R01513, EC 1.1.1.95). Catalysed by D-3-phosphoglycerate dehydrogenase / 2-oxoglutarate reductase: serA (DK49_1409), DK49_2494.
Step 2: 3-Phosphonooxypyruvate <=> O-Phospho-L-serine. O-Phospho-L-serine + 2-Oxoglutarate <=> 3-Phosphonooxypyruvate + L-Glutamate (R04173, EC 2.6.1.52). Catalysed by phosphoserine aminotransferase: DK49_1410.
Step 3: O-Phospho-L-serine => L-Serine. O-Phospho-L-serine + H2O <=> L-Serine + Orthophosphate (R00582, EC 3.1.3.3). Catalysed by phosphoserine phosphatase: serB (DK49_1135).

## Betaine biosynthesis, choline => betaine (module M00555, complete in this genome)
Step 1: Choline => Betaine aldehyde. Choline + Acceptor <=> Betaine aldehyde + Reduced acceptor (R01025, EC 1.1.99.1). Catalysed by choline dehydrogenase: DK49_341.
Step 2: Betaine aldehyde => Betaine. Betaine aldehyde + NAD+ + H2O <=> Betaine + NADH + 2 H+ (R02565, EC 1.2.1.8). Catalysed by betaine-aldehyde dehydrogenase: betB (DK49_340). Alternatively: Betaine aldehyde + NADP+ + H2O <=> Betaine + NADPH + 2 H+ (R02566, EC 1.2.1.8). Catalysed by betaine-aldehyde dehydrogenase: betB.

## Glycine cleavage system (module M00621, complete in this genome)
Step 1: Glycine + Lipoylprotein <=> [Protein]-S8-aminomethyldihydrolipoyllysine + CO2 (R03425, EC 1.4.4.2). Catalysed by glycine cleavage system P protein (glycine dehydrogenase): gcvP (DK49_2744).
Step 2: [Protein]-S8-aminomethyldihydrolipoyllysine + Tetrahydrofolate <=> Dihydrolipoylprotein + 5,10-Methylenetetrahydrofolate + Ammonia (R04125, EC 2.1.2.10). Catalysed by glycine cleavage system T protein (aminomethyltransferase): gcvT (DK49_2746).
Step 3: Dihydrolipoylprotein => Lipoylprotein. Dihydrolipoylprotein + NAD+ <=> Lipoylprotein + NADH + H+ (R03815, EC 1.8.1.4). Catalysed by dihydrolipoyl dehydrogenase: lpdA (DK49_1619), lpdA (DK49_2560), lpdA (DK49_889).
Step 4: From the substrate of step 2: Glycine + Tetrahydrofolate => Ammonia + 5,10-Methylenetetrahydrofolate. Glycine + Tetrahydrofolate + NAD+ <=> 5,10-Methylenetetrahydrofolate + Ammonia + CO2 + NADH + H+ (R01221, EC 1.4.1.27). Catalysed by glycine cleavage system P protein (glycine dehydrogenase): gcvP; dihydrolipoyl dehydrogenase: lpdA; glycine cleavage system T protein (aminomethyltransferase): gcvT; glycine cleavage system H protein: gcvH (DK49_2745).

## Betaine degradation, bacteria, betaine => pyruvate (module M00975, partly present)
Step 1: Betaine => N,N-Dimethylglycine. Betaine + NADH + H+ + Oxygen <=> N,N-Dimethylglycine + NAD+ + Formaldehyde + H2O (R13016, EC 1.14.13.251). Catalysed by glycine betaine monooxygenase A: DK49_1200; glycine betaine monooxygenase B: DK49_1201.
Step 2: N,N-Dimethylglycine => Sarcosine. Reaction R01564 or R01565 or R13028. No gene is listed for this step.
Step 3: Sarcosine => Glycine. Sarcosine + H2O + Oxygen <=> Glycine + Formaldehyde + Hydrogen peroxide (R00610, EC 1.5.3.1). Catalysed by sarcosine oxidase, subunit alpha: DK49_10, DK49_11, DK49_9; sarcosine oxidase, subunit beta: DK49_7; sarcosine oxidase, subunit delta: soxD (DK49_8); sarcosine oxidase, subunit gamma: DK49_13. Alternatively: Sarcosine + Tetrahydrofolate + Oxygen <=> Glycine + 5,10-Methylenetetrahydrofolate + Hydrogen peroxide (R12967, EC 1.5.3.24). Catalysed by sarcosine oxidase, subunit alpha: DK49_10, DK49_11, DK49_9; sarcosine oxidase, subunit beta: DK49_7; sarcosine oxidase, subunit delta: soxD; sarcosine oxidase, subunit gamma: DK49_13.
Step 4: Glycine <=> L-Serine. 5,10-Methylenetetrahydrofolate + Glycine + H2O <=> Tetrahydrofolate + L-Serine (R00945, EC 2.1.2.1). Catalysed by glycine hydroxymethyltransferase: DK49_540.
Step 5: L-Serine => Pyruvate. L-Serine <=> Pyruvate + Ammonia (R00220, EC 4.3.1.17, 4.3.1.19). Catalysed by L-serine dehydratase: DK49_934; threonine dehydratase: ilvA (DK49_811).

## Further reactions
* L-Threonine <=> Glycine. L-Threonine <=> Glycine + Acetaldehyde (R00751, EC 4.1.2.48). Catalysed by threonine aldolase: psald (DK49_2161).
* Glycine => 5-Aminolevulinate. Succinyl-CoA + Glycine <=> 5-Aminolevulinate + CoA + CO2 (R00830, EC 2.3.1.37). Catalysed by 5-aminolevulinate synthase: hemA (DK49_130).
* Glycine <=> L-Allothreonine. L-Allothreonine <=> Glycine + Acetaldehyde (R06171, EC 4.1.2.48). Catalysed by threonine aldolase: psald.
* L-Threonine => 2-Oxobutanoate. L-Threonine <=> 2-Oxobutanoate + Ammonia (R00996, EC 4.3.1.19). Catalysed by threonine dehydratase: ilvA.
* L-Serine => Phosphatidylserine. CDP-diacylglycerol + L-Serine <=> CMP + Phosphatidylserine (R01800, EC 2.7.8.8). Catalysed by CDP-diacylglycerol---serine O-phosphatidyltransferase: pssA (DK49_242).
* L-Serine => L-Tryptophan. L-Serine + Indoleglycerol phosphate <=> L-Tryptophan + D-Glyceraldehyde 3-phosphate + H2O (R02722, EC 4.2.1.20). Catalysed by tryptophan synthase alpha chain: trpA (DK49_1796); tryptophan synthase beta chain: trpB (DK49_1798).
* D-Glycerate <=> Hydroxypyruvate. D-Glycerate + NAD+ <=> Hydroxypyruvate + NADH + H+ (R01388, EC 1.1.1.81). Catalysed by glyoxylate/hydroxypyruvate reductase: DK49_1877.
* D-Glycerate <=> Hydroxypyruvate. D-Glycerate + NADP+ <=> Hydroxypyruvate + NADPH + H+ (R01392, EC 1.1.1.79, 1.1.1.81). Catalysed by glyoxylate/hydroxypyruvate reductase: DK49_1877.
* D-Glycerate => 2-Phospho-D-glycerate. D-Glycerate + ATP <=> 2-Phospho-D-glycerate + ADP (R08572, EC 2.7.1.165). Catalysed by glycerate 2-kinase: DK49_164.
* 2-Phospho-D-glycerate <=> 3-Phospho-D-glycerate (R01518, EC 5.4.2.11). Catalysed by 2,3-bisphosphoglycerate-dependent phosphoglycerate mutase: gpm1 (DK49_3052).

## Compounds on the reference map, across all species
CO2; Ammonia; Pyruvate; Glycine; Glyoxylate; L-Aspartate; L-Serine; L-Tryptophan; L-Cysteine; Tetrahydrofolate; 2-Oxobutanoate; Choline; 5,10-Methylenetetrahydrofolate; Hydroxypyruvate; L-Threonine; 3-Phospho-D-glycerate; Sarcosine; D-Glycerate; L-Homoserine; Creatine; 5-Aminolevulinate; L-Aspartate 4-semialdehyde; Methylglyoxal; Betaine aldehyde; Guanidinoacetate; 2-Phospho-D-glycerate; Betaine; D-Serine; 1,3-Diaminopropane; O-Phospho-L-serine; N,N-Dimethylglycine; O-Phospho-L-homoserine; [Protein]-S8-aminomethyldihydrolipoyllysine; Aminoacetone; Lipoylprotein; L-Cystathionine; Phosphatidylserine; Dihydrolipoylprotein; 4-Phospho-L-aspartate; (R)-1-Aminopropan-2-ol; 3-Phosphonooxypyruvate; L-2,4-Diaminobutanoate; L-2-Amino-3-oxobutanoic acid; L-Allothreonine; Ectoine; N(gamma)-Acetyldiaminobutyrate; 5-Hydroxyectoine; N(alpha)-Acetyl-L-2,4-diaminobutyrate; (2S,3S)-2-Acetamido-3-hydroxy-4-aminobutyrate; 4-Amino-L-allothreonine

## Modules complete in this genome
* Serine biosynthesis, glycerate-3P => serine (M00020)
* Threonine biosynthesis, aspartate => homoserine => threonine (M00018)
* Betaine biosynthesis, choline => betaine (M00555)
* Glycine cleavage system (M00621)

## Related pathways
* Glycolysis / Gluconeogenesis; Citrate cycle (TCA cycle); Purine metabolism; Alanine, aspartate and glutamate metabolism; Cysteine and methionine metabolism; Valine, leucine and isoleucine biosynthesis; Lysine biosynthesis; Arginine and proline metabolism; Cyanoamino acid metabolism; D-Amino acid metabolism; Glycerophospholipid metabolism; Pyruvate metabolism; Glyoxylate and dicarboxylate metabolism; Propanoate metabolism; Methane metabolism; Porphyrin metabolism; Sulfur metabolism
